Vitamin B12 metabolism in Escherichia coli AI27
Subsystem of AGORA2 Escherichia coli AI27, a genome-scale metabolic model of Escherichia coli AI27, version 2.01. It holds 21 reactions and 14 genes.

- adenosyl-cobyric acid + 1-Aminopropan-2-ol <-> Adenosyl cobinamide + H2O in the cytosol. adenosylcobinamide amidohydrolase (EC 3.5.1.90), encoded by WP_001386777.1. MetaNetX MNXR81558.
- Adenosyl cobinamide + ATP -> Adenosyl cobinamide phosphate + ADP + H+ in the cytosol. Adenosyl cobinamide kinase (EC 2.7.1.156), encoded by ECAI27_RS0122850 or (WP_000951796.1 or ECAI27_RS03350). MetaNetX MNXR81559.
- Adenosyl cobinamide phosphate + GTP + H+ -> Adenosine-GDP-cobinamide + Diphosphate in the cytosol. Adenosyl cobinamide phosphate guanyltransferase (EC 2.7.1.156), encoded by 1089445.3.2627_35.peg. MetaNetX MNXR356.
- Adenosine-GDP-cobinamide + N1-(alpha-D-ribosyl)-5,6-dimethylbenzimidazole -> Adenosylcobalamin + GMP + H+ in the cytosol. Adenosylcobalamin 5-phosphate synthase (EC 3.1.3.73), encoded by 1089445.3.2626_37.peg. MetaNetX MNXR81563.
- ATP + Cob(I)alamin + H+ <-> Adenosylcobalamin + triphosphate(5-) in the cytosol. cob(I)alamin adenosyltransferase (EC 2.5.1.17), no gene assigned. MetaNetX MNXR81874.
- ATP + Cobinamide + H+ <-> Adenosyl cobinamide + triphosphate(5-) in the cytosol. Cobinamide adenyltransferase (EC 2.5.1.17), encoded by ECAI27_RS18165. MetaNetX MNXR81868.
- Adenosyl cobinamide + GTP -> Adenosyl cobinamide phosphate + GDP + H+ in the cytosol. Adenosyl cobinamide kinase (GTP) (EC 2.7.1.156), encoded by ECAI27_RS0122850 or (WP_000951796.1 or ECAI27_RS03350). MetaNetX MNXR85460.
- adenosyl-cobyric acid + 1-Aminopropan-2-ol + ATP -> Adenosyl cobinamide + ADP + H+ + phosphate in the cytosol. adenosylcobinamide-phosphate synthase (EC 6.3.1.10), encoded by 1089445.3.1079.peg. MetaNetX MNXR81553.
- adenosyl-cobyric acid + D-1-Aminopropan-2-ol O-phosphate + ATP -> Adenosyl cobinamide phosphate + ADP + H+ + phosphate in the cytosol. adenosylcobinamide-phosphate synthase (EC 6.3.1.10), encoded by 1089445.3.1079.peg. MetaNetX MNXR469.
- S-Adenosyl-L-methionine + cobalt-precorrin 4 -> S-Adenosyl-L-homocysteine + cobalt-precorrin 5 + H+ in the cytosol. precorrin-4 C11-methyltransferase (EC 2.1.1.133), no gene assigned. MetaNetX MNXR68568.
- S-Adenosyl-L-methionine + Precorrin 1 <-> S-Adenosyl-L-homocysteine + dihydrosirohydrochlorin in the cytosol. S adenosyl L methionine precorrin 1 C methyltransferase, encoded by ECAI27_RS08065. MetaNetX MNXR6043.
- S-Adenosyl-L-methionine + Uroporphyrinogen III <-> S-Adenosyl-L-homocysteine + H+ + Precorrin 1 in the cytosol. S adenosyl L methionine uroporphyrinogen III C methyltransferase, encoded by ECAI27_RS08065. MetaNetX MNXR5475.
- dihydrosirohydrochlorin + NAD+ -> H+ + NADH + sirohydrochlorin in the cytosol. sirohydrochlorin dehydrogenase (NAD) (EC 1.3.1.76, 2.1.1.107), encoded by 1089445.3.2892_1_2.peg or 1089445.3.2892_1_2.peg. MetaNetX MNXR69898.
- Fe2+ + sirohydrochlorin -> 3 H+ + Siroheme in the cytosol. sirohydrochlorin ferrochelatase (EC 2.1.1.107, 1.3.1.76, 4.99.1.4), encoded by ECAI27_RS08065. MetaNetX MNXR69900.
- S-Adenosyl-L-methionine + cobalt-precorrin 5 + H2O -> Acetaldehyde + S-Adenosyl-L-homocysteine + cobalt-precorrin 6 + H+ in the cytosol. precorrin-5 C1-methyltransferase (EC 2.1.1.-), no gene assigned. MetaNetX MNXR68569.
- 2 S-Adenosyl-L-methionine + Coproporphyrinogen III -> 2 CO2 + 2 5-Deoxyadenosine + 2 L-methionine + Protoporphyrinogen IX in the cytosol. Oxygen Independent coproporphyrinogen-III oxidase (EC 1.3.99.22), encoded by ECAI27_RS14670. MetaNetX MNXR1273.
- 3 Fumarate + Protoporphyrinogen IX -> Protoporphyrin + 3 Succinate in the cytosol. protoporphyrinogen oxidase (anaerobic) (EC 1.3.3.4), encoded by ECAI27_RS05985. MetaNetX MNXR69778.
- 2 Cob(II)yrinate a,c diamide + NADH -> 2 Cob(I)yrinate a,c diamide + H+ + NAD+ in the cytosol. cob(II)yrinic acid a,c-diamide reductase (EC 1.16.8.1), no gene assigned. MetaNetX MNXR71302.
- ATP + Cob(I)yrinate a,c diamide + H+ -> Adenosyl cobyrinate diamide + triphosphate(5-) in the cytosol. cob(I)yrinic acid a,c-diamide adenosyltransferase (EC 2.5.1.17), encoded by 1089445.3.659_31.peg. MetaNetX MNXR82082.
- ATP + L-threonine -> ADP + H+ + L-Threonine O-3-phosphate in the cytosol. L threonine kinase (EC 2.7.1.177), no gene assigned. MetaNetX MNXR27465.
- N1-(5-Phospho-alpha-D-ribosyl)-5,6-dimethylbenzimidazole + H2O -> phosphate + N1-(alpha-D-ribosyl)-5,6-dimethylbenzimidazole in the cytosol. alpha-ribazole 5-phosphate phosphatase (EC 3.1.3.-), encoded by ECAI27_RS00800. MetaNetX MNXR4671.